A KEGG organism pathway
Organism: Azotobacter vinelandii CA6 (Prokaryotes > Bacteria > other Gammaproteobacteria > Azotobacter)
Derived from the reference map by orthology, which does not show that the pathway is active here.

Reactions
5-Carboxy-2-pentenoyl-CoA => (3S)-3-Hydroxyadipyl-CoA. 5-Carboxy-2-pentenoyl-CoA + H2O <=> (3S)-3-Hydroxyadipyl-CoA (R06942, EC 4.2.1.17). Catalysed by enoyl-CoA hydratase: AvCA6_10710; 3-hydroxyacyl-CoA dehydrogenase / enoyl-CoA hydratase / 3-hydroxybutyryl-CoA epimerase / enoyl-CoA isomerase: fadB (AvCA6_14440), fadB2 (AvCA6_16390).
(3S)-3-Hydroxyadipyl-CoA => 3-Oxoadipyl-CoA. (3S)-3-Hydroxyadipyl-CoA + NAD+ <=> 3-Oxoadipyl-CoA + NADH + H+ (R06941, EC 1.1.1.35). Catalysed by 3-hydroxyacyl-CoA dehydrogenase / enoyl-CoA hydratase / 3-hydroxybutyryl-CoA epimerase / enoyl-CoA isomerase: fadB, fadB2.

The pathway described above: Caprolactam degradation - Azotobacter vinelandii CA6
KEGG pathway avd00930
Class: Metabolism > Xenobiotics biodegradation and metabolism
